AGORA2 Acinetobacter baumannii OIFC189: Beta-alanine metabolism
Organism: Acinetobacter baumannii OIFC189
5 reactions and 9 genes.

1. Aminobutyraldehyde Dehydrogenase, EC 1.2.1.-, 1.2.1.19, 1.2.1.3
   4-Aminobutanal + Water + Nicotinamide adenine dinucleotide => 4-Aminobutanoate + 2 proton + Nicotinamide adenine dinucleotide - reduced  (cytosol)
   Genes: ACIN5189_RS13690 or ACIN5189_RS20380 or ACIN5189_RS09525 or ACIN5189_RS06710 or ACIN5189_RS15255 or ACIN5189_RS22690 or ACIN5189_RS13455
   Rhea 19108; KEGG R02549; MetaNetX MNXR95191

2. 4-Aminobutyraldehyde:nad[c]+ oxidoreductase, EC 1.2.1.3
   4-Aminobutanal + Water + Nicotinamide adenine dinucleotide phosphate <=> 4-Aminobutanoate + 2 proton + Nicotinamide adenine dinucleotide phosphate - reduced  (cytosol)
   Genes: ACIN5189_RS13690 or ACIN5189_RS20380 or ACIN5189_RS13455 or ACIN5189_RS22690 or ACIN5189_RS09525 or ACIN5189_RS06710 or ACIN5189_RS15255
   MetaNetX MNXR14923

3. Aspartate 1-Decarboxylase, EC 4.1.1.11, 4.1.1.15
   L-aspartate + proton => beta-alanine + Carbon dioxide  (cytosol)
   Genes: 903894.3.3532.peg
   Rhea 19500; KEGG R00489; MetaNetX MNXR96077

4. B-alanine-pyruvate aminotransferase, EC 2.6.1.18
   beta-alanine + Pyruvate <=> L-alanine + 3-oxopropanoate  (cytosol)
   Genes: ACIN5189_RS14580
   MetaNetX MNXR738

5. Beta-Aminopropion Aldehyde:NAD+ Oxidoreductase
   beta-Aminopropion aldehyde + Water + Nicotinamide adenine dinucleotide => beta-alanine + 2 proton + Nicotinamide adenine dinucleotide - reduced  (cytosol)
   Genes: ACIN5189_RS20380 or ACIN5189_RS13690 or ACIN5189_RS15255 or ACIN5189_RS09525 or ACIN5189_RS06710 or ACIN5189_RS22690 or ACIN5189_RS13455
   MetaNetX MNXR95891